m-cresol degradation in an organism or community that the file does not name
Subsystem of CH (cumbof/muODE), a genome-scale metabolic model of an organism or community that the file does not name. It holds 10 reactions and 3 genes.

1. 4-Hydroxybenzaldehyde:NADP+ oxidoreductase (rxn00958_c0), EC 1.2.1.96
   H2O + NADP + p-Hydroxybenzaldehyde ⇌ 2 H+ + NADPH + 4-Hydroxybenzoate  (cytosol)
   Genes: CP036523_1_1617

2. benzaldehyde:NADP+ oxidoreductase (rxn01033_c0), EC 1.2.1.7
   H2O + NADP + Benzaldehyde ⇌ 2 H+ + NADPH + Benzoate  (cytosol)
   Genes: CP036523_1_1617

3. Phenylethylalcohol:NAD+ oxidoreductase (rxn01902_c0), EC 1.1.1.1
   NAD + 2-phenylethanol ⇌ H+ + NADH + alpha-Tolualdehyde  (cytosol)
   Genes: CP036523_1_2134 or CP036523_1_370

4. 4-Hydroxyphenylethanol:NAD+ oxidoreductase (rxn02996_c0), EC 1.1.1.1
   NAD + Tyrosol ⇌ H+ + NADH + 4-Hydroxyphenylacetaldehyde  (cytosol)
   Genes: CP036523_1_2134 or CP036523_1_370

5. p-Methylbenzaldehyde:NADP+ oxidoreductase (rxn03601_c0), EC 1.2.1.28
   H2O + NADP + p-Tolualdehyde ⇌ 2 H+ + NADPH + Toluate  (cytosol)
   Genes: CP036523_1_1617

6. Benzaldehyde dehydrogenase (rxn12782_c0), EC 1.2.1.7
   H2O + NAD + p-Tolualdehyde ⇌ 2 H+ + NADH + Toluate  (cytosol)
   Genes: CP036523_1_1617

7. rxn03934 (rxn03934_c0), EC 1.2.1.28
   H2O + NADP + o-Tolualdehyde ⇌ 2 H+ + NADPH + o-Toluate  (cytosol)
   Genes: CP036523_1_1617

8. rxn03935 (rxn03935_c0), EC 1.2.1.28
   H2O + NADP + m-Tolualdehyde ⇌ 2 H+ + NADPH + m-toluate  (cytosol)
   Genes: CP036523_1_1617

9. Benzaldehyde dehydrogenase (rxn12781_c0), EC 1.2.1.7
   H2O + NAD + m-Tolualdehyde ⇌ 2 H+ + NADH + m-toluate  (cytosol)
   Genes: CP036523_1_1617

10. 3-hydroxybenzaldehyde:NADP+ oxidoreductase (rxn07481_c0), EC 1.2.1.7
   H2O + NADP + 3-Hydroxybenzaldehyde ⇌ 2 H+ + NADPH + 3-Hydroxybenzoate  (cytosol)
   Genes: CP036523_1_1617

Genes: CP036523_1_1617, CP036523_1_2134, CP036523_1_370